One subsystem of blankName (saracardoso/Metabolic_Models), a genome-scale metabolic model of Homo sapiens: 11 reactions and 8 genes.

reaction | equation | compartment | EC | gene rule | PMID
MAR01979 | NAD+ + pregnenolone -> H+ + NADH + pregn-5-ene-3,20-dione | cytosol | 1.1.1.145 | HSD3B1 or HSD3B2 | 2243100, 2770297, 1944309, 12832414 Closed in the default model.
MAR01980 | pregn-5-ene-3,20-dione -> progesterone | cytosol | 5.3.3.1 | HSD3B1 or HSD3B2 | 2243100, 2770297, 1944309, 12832414 Closed in the default model.
MAR01981 | H+ + NADPH + O2 + progesterone -> 17alpha-hydroxyprogesterone + H2O + NADP+ | cytosol | 1.14.99.9 | CYP17A1 | 10406467
MAR01985 | 17alpha-hydroxyprogesterone + NADPH + O2 -> 4-androstene-3,17-dione + acetate + H2O + NADP+ | cytosol | 1.14.99.- | CYP17A1 or BCO2 | 7578007, 10049998, 10049998, 7578007
MAR01988 | 17alpha-hydroxyprogesterone + H+ + NADPH + O2 -> 11-deoxycortisol + H2O + NADP+ | cytosol | 1.14.99.10 | CYP21A2 | 3487786, 3038528
MAR01987 | 17alpha-hydroxyprogesterone + NADPH + O2 <-> 4-androstene-3,17-dione + acetate + H2O + NADP+ | endoplasmic reticulum | 1.14.99.- | CYP17A1 or BCO2 | 7578007, 10049998, 10049998, 7578007
MAR01995 | 11-deoxycortisol + H+ + NADPH + O2 -> cortisol + H2O + NADP+ | mitochondria | 1.14.15.4 | CYP11B1 or CYP11B2 | 2592361, 1741400, 9536209 Closed in the default model.
MAR02000 | cortisol + H+ + 2 NADPH + O2 -> 11beta-hydroxyandrost-4-ene-3,17-dione + acetate + 2 H2O + 2 NADP+ | mitochondria | 1.14.15.4, 1.14.99.- | CYP17A1 or CYP11B1 or CYP11B2 or BCO2 | 10049998
MAR01996 | cortisol + NADP+ -> cortisone + H+ + NADPH | cytosol | 1.1.1.146 | HSD11B1 | 1885595
MAR01999 | cortisol + H+ + 2 NADPH + O2 -> 11beta-hydroxyandrost-4-ene-3,17-dione + acetate + 2 H2O + 2 NADP+ | cytosol | 1.14.15.4, 1.14.99.9 | CYP17A1 or CYP11B1 or CYP11B2 or BCO2 | 10049998
MAR02001 | cortisol + H+ + 2 NADPH + O2 -> 11beta-hydroxyandrost-4-ene-3,17-dione + acetate + 2 H2O + 2 NADP+ | endoplasmic reticulum | 1.14.15.4, 1.14.99.- | CYP17A1 or CYP11B1 or CYP11B2 or BCO2 | 10049998

Subsystem: Glucocorticoid biosynthesis